Cardiolipin Biosynthesis CL(a-13:0/i-18:0/a-25:0/i-15:0) (SMP0047289, PW048195)

Organism: Homo sapiens
Category: Disease

Summary:
Cardiolipin (CL) is an important component of the inner mitochondrial membrane where it constitutes about 20% of the total lipid composition. It is essential for the optimal function of numerous enzymes that are involved in mitochondrial energy metabolism. (Wikipedia) Cardiolipin biosynthesis occurs mainly in the mitochondria, but there also exists an alternative synthesis route for CDP-diacylglycerol that takes place in the endoplasmic reticulum. This second route may supplement this pathway. All membrane-localized enzymes are coloured dark green in the image. First, dihydroxyacetone phosphate (or glycerone phosphate) from glycolysis is used by the cytosolic enzyme glycerol-3-phosphate dehydrogenase [NAD(+)] to synthesize sn-glycerol 3-phosphate. Second, the mitochondrial outer membrane enzyme glycerol-3-phosphate acyltransferase esterifies an acyl-group to the sn-1 position of sn-glycerol 3-phosphate to form 1-acyl-sn-glycerol 3-phosphate (lysophosphatidic acid or LPA). Third, the enzyme 1-acyl-sn-glycerol-3-phosphate acyltransferase converts LPA into phosphatidic acid (PA or 1,2-diacyl-sn-glycerol 3-phosphate) by esterifying an acyl-group to the sn-2 position of the glycerol backbone. PA is then transferred to the inner mitochondrial membrane to continue cardiolipin synthesis. Fourth, magnesium-dependent phosphatidate cytidylyltransferase catalyzes the conversion of PA into CDP-diacylglycerol. Fifth, CDP-diacylglycerol--glycerol-3-phosphate 3-phosphatidyltransferase synthesizes phosphatidylglycerophosphate (PGP). Sixth, phosphatidylglycerophosphatase and protein-tyrosine phosphatase dephosphorylates PGP to form phosphatidylglycerol (PG). Last, cardiolipin synthase catalyzes the synthesis of cardiolipin by transferring a phosphatidyl group from a second CDP-diacylglycerol to PG. It requires a divalent metal cation cofactor. Newly synthesized cardiolipins undergo remodeling, a process carried out by the enzyme tafazzin. A mutated tafazzin gene disrupts this post-synthetic remodeling and causes Barth syndrome (BTHS), an X-linked human disease (PMID: 16973164). BTHS patients seem to lack acyl specificity and consequently, many potential cardiolipin species can exist (PMID: 16226238).

Steps:
1. NADH + Dihydroxyacetone phosphate + Hydrogen Ion => NAD + Glycerol 3-phosphate; catalysed by Glycerol-3-phosphate dehydrogenase [NAD(+)], cytoplasmic (GPD1)
2. Anteisotridecanoyl-CoA + Glycerol 3-phosphate => Coenzyme A + LPA(a-13:0/0:0); catalysed by Glycerol-3-phosphate acyltransferase 1, mitochondrial (GPAM)
3. Isooctadecanoyl-CoA + LPA(a-13:0/0:0) => Coenzyme A + PA(a-13:0/i-18:0); catalysed by 1-acyl-sn-glycerol-3-phosphate acyltransferase epsilon (AGPAT5)
4. Cytidine triphosphate + PA(a-13:0/i-18:0) => CDP-DG(a-13:0/i-18:0) + Pyrophosphate; catalysed by Phosphatidate cytidylyltransferase 2 (CDS2); EC 2.7.7.41
5. CDP-DG(a-13:0/i-18:0) + Glycerol 3-phosphate => Cytidine monophosphate + PGP(a-13:0/i-18:0); catalysed by CDP-diacylglycerol--glycerol-3-phosphate 3-phosphatidyltransferase, mitochondrial (PGS1); EC 2.7.8.5
6. Water + PGP(a-13:0/i-18:0) => PG(a-13:0/i-18:0) + Phosphate; catalysed by Phosphatidylglycerophosphatase and protein-tyrosine phosphatase 1 (PTPMT1)
7. PG(a-13:0/i-18:0) + CDP-DG(a-25:0/i-15:0) => Cytidine monophosphate + CL(a-13:0/i-18:0/a-25:0/i-15:0); catalysed by Cardiolipin synthase (CRLS1)

Linked pathways:
Glycolysis via Dihydroxyacetone phosphate

Proteins:
Phosphatidate cytidylyltransferase 2 (CDS2, O95674); Cardiolipin synthase (CRLS1, Q9UJA2); CDP-diacylglycerol--glycerol-3-phosphate 3-phosphatidyltransferase, mitochondrial (PGS1, Q32NB8); Glycerol-3-phosphate acyltransferase 1, mitochondrial (GPAM, Q9HCL2); Glycerol-3-phosphate dehydrogenase [NAD(+)], cytoplasmic (GPD1, P21695); Phosphatidylglycerophosphatase and protein-tyrosine phosphatase 1 (PTPMT1, Q8WUK0); 1-acyl-sn-glycerol-3-phosphate acyltransferase epsilon (AGPAT5, Q9NUQ2)

Metabolites:
Anteisotridecanoyl-CoA; CDP-DG(a-13:0/i-18:0); CDP-DG(a-25:0/i-15:0); CL(a-13:0/i-18:0/a-25:0/i-15:0); Coenzyme A; Cytidine monophosphate; Cytidine triphosphate; Dihydroxyacetone phosphate; Glycerol 3-phosphate; Hydrogen Ion; Isooctadecanoyl-CoA; LPA(a-13:0/0:0); NAD; NADH; PA(a-13:0/i-18:0); PG(a-13:0/i-18:0); PGP(a-13:0/i-18:0); Phosphate; Pyrophosphate; Water

References:
PMID 16678169, PMID 21173190, PMID 22409430, PMID 18238778, PMID 16460752, PMID 24549054, PMID 7772607, PMID 14702039, PMID 17974005